Lactobacillus delbrueckii subsp. delbrueckii DSM 20074 = JCM 1012 (Tjmoutinho/Lactobacillus): Glycine, serine and threonine metabolism
Organism: Lactobacillus delbrueckii subsp. delbrueckii DSM 20074 = JCM 1012
12 reactions and 13 genes.
The model file names no subsystems; reactions are grouped by the subsystem or pathway that their identifiers have in BiGG, VMH, KEGG or MetaCyc, so a group may be only a fragment of its pathway.

- ATP + L-Aspartate <=> ADP + 4-Phospho-L-aspartate in the cytosol. ATP:L-aspartate 4-phosphotransferase (EC 2.7.2.4), encoded by 1423823_._4_._peg_._606 or 1423823_._4_._peg_._801.
- NADPH + H+ + 4-Phospho-L-aspartate => NADP + Phosphate + L-Aspartate4-semialdehyde in the cytosol. L-Aspartate-4-semialdehyde:NADP+ oxidoreductase (phosphorylating) (EC 1.2.1.11), encoded by 1423823_._4_._peg_._800 or 1423823_._4_._peg_._800.
- ATP + Glycerate <=> ADP + H+ + 3-Phosphoglycerate in the cytosol. ATP:(R)-glycerate 3-phosphotransferase (EC 2.7.1.31), encoded by 1423823_._4_._peg_._511 or 1423823_._4_._peg_._1601.
- NAD + 3-Phosphoglycerate <=> NADH + H+ + 3-Phosphonooxypyruvate in the cytosol. 3-Phospho-D-glycerate:NAD+ 2-oxidoreductase (EC 1.1.1.95), encoded by 1423823_._4_._peg_._549.
- NADP + Glycerate <=> NADPH + H+ + Hydroxypyruvate in the cytosol. D-Glycerate:NADP+ 2-oxidoreductase (EC 1.1.1.79, 1.1.1.81), encoded by 1423823_._4_._peg_._324 or 1423823_._4_._peg_._324.
- NAD + Glycerate <=> NADH + H+ + Hydroxypyruvate in the cytosol. D-Glycerate:NAD+ 2-oxidoreductase (EC 1.1.1.26, 1.1.1.29, 1.1.1.81), encoded by 1423823_._4_._peg_._324 or 1423823_._4_._peg_._324 or 1423823_._4_._peg_._324.
- ATP + L-Homoserine <=> ADP + H+ + O-Phospho-L-homoserine in the cytosol. ATP:L-homoserine O-phosphotransferase (EC 2.7.1.39), encoded by 1423823_._4_._peg_._1171.
- H2O + O-Phospho-L-homoserine => Phosphate + L-Threonine in the cytosol. O-phospho-L-homoserine phosphate-lyase (adding water;L-threonine-forming) (EC 4.2.3.1, 4.2.99.2), encoded by 1423823_._4_._peg_._1172.
- NADP + Choline <=> NADPH + H+ + Betaine aldehyde in the cytosol. rxn12191 (EC 1.1.1.-, 1.1.1.1), encoded by 1423823_._4_._peg_._1127 or 1423823_._4_._peg_._422 or 1423823_._4_._peg_._522.
- NAD + Choline <=> NADH + H+ + Betaine aldehyde in the cytosol. choline dehydrogenase (EC 1.1.1.1), encoded by 1423823_._4_._peg_._1127 or 1423823_._4_._peg_._422 or 1423823_._4_._peg_._522.
- Tetrahydrofolate + S-Aminomethyldihydrolipoylprotein => NH3 + 5-10-Methylenetetrahydrofolate + Dihydrolipolprotein in the cytosol. S-aminomethyldihydrolipoylprotein:(6S)-tetrahydrofolate aminomethyltransferase (ammonia-forming) (EC 2.1.2.10), encoded by 1423823_._4_._peg_._882.
- S-Adenosyl-homocysteine + H+ + Sarcosine => S-Adenosyl-L-methionine + Glycine in the cytosol. S-Adenosyl-L-methionine:glycine N-methyltransferase (EC 2.1.1.156, 2.1.1.162, 2.1.1.20), no gene assigned.

Genes: 1423823_._4_._peg_._606, 1423823_._4_._peg_._801, 1423823_._4_._peg_._511, 1423823_._4_._peg_._1601, 1423823_._4_._peg_._800, 1423823_._4_._peg_._324, 1423823_._4_._peg_._1171, 1423823_._4_._peg_._1127, 1423823_._4_._peg_._422, 1423823_._4_._peg_._522, 1423823_._4_._peg_._1172, 1423823_._4_._peg_._549, 1423823_._4_._peg_._882